# Metabolic pathways - Rhodococcus pyridinivorans SB3094 (part 3 of 9)
KEGG pathway rpy01100
Organism: Rhodococcus pyridinivorans SB3094 (Prokaryotes > Bacteria > Actinomycetota > Rhodococcus)
Genes are placed on KEGG's reference pathway by orthology. The organism may not use every step.

## NAD biosynthesis, aspartate => quinolinate => NAD (module M00115, complete in this genome)
4. Nicotinate D-ribonucleotide <=> Deamino-NAD+. ATP + Nicotinate D-ribonucleotide <=> Diphosphate + Deamino-NAD+ (R03005, EC 2.7.7.1, 2.7.7.18). Catalysed by nicotinate-nucleotide adenylyltransferase: Y013_06605; HTH-type transcriptional regulator, transcriptional repressor of NAD biosynthesis genes: Y013_24055.
5. Deamino-NAD+ <=> NAD+. ATP + Deamino-NAD+ + Ammonia <=> AMP + Diphosphate + NAD+ (R00189, EC 6.3.1.5). Catalysed by NAD+ synthase: nadE (Y013_07070).

## Pyrimidine deoxyribonucleotide biosynthesis, UDP => dTTP (module M00938, complete in this genome)
1. UDP <=> dUDP. Reaction R02018 (Y013_06985, Y013_10300, Y013_14420, Y013_06980, Y013_16615), as in step 7 of module M00053.
2. dUDP <=> dUTP. Reaction R02331 (Y013_00785), as in step 8 of module M00053.
3. dUTP <=> dUMP. dUTP + H2O <=> dUMP + Diphosphate (R02100, EC 3.6.1.23). Catalysed by dUTP diphosphatase: Y013_01865.
4. dUMP <=> dTMP. dUMP + 5,10-Methylenetetrahydrofolate <=> Dihydrofolate + dTMP (R02101, EC 2.1.1.45). Catalysed by thymidylate synthase: Y013_21075. Alternatively: 5,10-Methylenetetrahydrofolate + dUMP + NADPH + H+ <=> Tetrahydrofolate + dTMP + NADP+ (R06613, EC 2.1.1.148). Catalysed by thymidylate synthase (FAD): thyX (Y013_01420).
5. dTMP <=> dTDP. ATP + dTMP <=> ADP + dTDP (R02094, EC 2.7.4.9). Catalysed by dTMP kinase: Y013_07595.
6. dTDP <=> dTTP. ATP + dTDP <=> ADP + dTTP (R02093, EC 2.7.4.6). Catalysed by nucleoside-diphosphate kinase: Y013_00785.

## UDP-MurNAc biosynthesis, Fru-6P => UDP-MurNAc (module M00995, complete in this genome)
1. D-Fructose 6-phosphate <=> D-Glucosamine 6-phosphate. L-Glutamine + D-Fructose 6-phosphate <=> L-Glutamate + D-Glucosamine 6-phosphate (R00768, EC 2.6.1.16). Catalysed by glutamine---fructose-6-phosphate transaminase (isomerizing): Y013_08325.
2. D-Glucosamine 6-phosphate <=> alpha-D-Glucosamine 1-phosphate. alpha-D-Glucosamine 1-phosphate <=> D-Glucosamine 6-phosphate (R02060, EC 5.4.2.10). Catalysed by phosphoglucosamine mutase: Y013_08350.
3. alpha-D-Glucosamine 1-phosphate <=> N-Acetyl-alpha-D-glucosamine 1-phosphate. Acetyl-CoA + alpha-D-Glucosamine 1-phosphate <=> CoA + N-Acetyl-alpha-D-glucosamine 1-phosphate (R05332, EC 2.3.1.157). Catalysed by bifunctional UDP-N-acetylglucosamine pyrophosphorylase / glucosamine-1-phosphate N-acetyltransferase: glmU (Y013_21595).
4. N-Acetyl-alpha-D-glucosamine 1-phosphate <=> UDP-N-acetyl-alpha-D-glucosamine. UTP + N-Acetyl-alpha-D-glucosamine 1-phosphate <=> Diphosphate + UDP-N-acetyl-alpha-D-glucosamine (R00416, EC 2.7.7.23). Catalysed by bifunctional UDP-N-acetylglucosamine pyrophosphorylase / glucosamine-1-phosphate N-acetyltransferase: glmU.
5. UDP-N-acetyl-alpha-D-glucosamine <=> UDP-N-acetyl-3-(1-carboxyvinyl)-D-glucosamine. Phosphoenolpyruvate + UDP-N-acetyl-alpha-D-glucosamine <=> UDP-N-acetyl-3-(1-carboxyvinyl)-D-glucosamine + Orthophosphate (R00660, EC 2.5.1.7). Catalysed by UDP-N-acetylglucosamine 1-carboxyvinyltransferase: Y013_24640.
6. UDP-N-acetyl-3-(1-carboxyvinyl)-D-glucosamine <=> UDP-N-acetylmuramate. UDP-N-acetylmuramate + NAD+ <=> UDP-N-acetyl-3-(1-carboxyvinyl)-D-glucosamine + NADH + H+ (R03191, EC 1.3.1.98). Catalysed by UDP-N-acetylmuramate dehydrogenase: murB (Y013_09515). Alternatively: UDP-N-acetylmuramate + NADP+ <=> UDP-N-acetyl-3-(1-carboxyvinyl)-D-glucosamine + NADPH + H+ (R03192, EC 1.3.1.98). Catalysed by UDP-N-acetylmuramate dehydrogenase: murB.

## Lycopene biosynthesis, geranylgeranyl-PP => lycopene (module M00097, complete in this genome)
1. Geranylgeranyl diphosphate <=> Prephytoene diphosphate. 2 Geranylgeranyl diphosphate <=> Diphosphate + Prephytoene diphosphate (R02065, EC 2.5.1.32). Catalysed by 15-cis-phytoene synthase: Y013_05860, Y013_17055.
2. Prephytoene diphosphate <=> 15-cis-Phytoene. Prephytoene diphosphate <=> Diphosphate + 15-cis-Phytoene (R04218, EC 2.5.1.32). Catalysed by 15-cis-phytoene synthase: Y013_05860, Y013_17055.
3. 15-cis-Phytoene <=> 15,9'-dicis-Phytofluene. Reaction R09653. No gene is listed for this step.
4. 15,9'-dicis-Phytofluene <=> 9,15,9'-tricis-zeta-Carotene. Reaction R09654. No gene is listed for this step.
5. 9,15,9'-tricis-zeta-Carotene <=> 9,9'-dicis-zeta-Carotene. Reaction R09655. No gene is listed for this step.
6. 9,9'-dicis-zeta-Carotene <=> 7,9,9'-tricis-Neurosporene. Reaction R09656. No gene is listed for this step.
7. 7,9,9'-tricis-Neurosporene <=> 7,9,7',9'-tetracis-Lycopene. Reaction R09658. No gene is listed for this step.
8. 7,9,7',9'-tetracis-Lycopene <=> Lycopene. Reaction R07512. No gene is listed for this step.
9. From the product of step 2: 15-cis-Phytoene <=> all-trans-Phytofluene. 15-cis-Phytoene + Acceptor <=> all-trans-Phytofluene + Reduced acceptor (R09692, EC 1.3.99.28, 1.3.99.29, 1.3.99.31). Catalysed by phytoene desaturase: Y013_05850, Y013_17050.
10. all-trans-Phytofluene <=> all-trans-zeta-Carotene. all-trans-Phytofluene + Acceptor <=> all-trans-zeta-Carotene + Reduced acceptor (R04787, EC 1.3.99.28, 1.3.99.29, 1.3.99.31). Catalysed by phytoene desaturase: Y013_05850, Y013_17050.
11. all-trans-zeta-Carotene <=> all-trans-Neurosporene. all-trans-zeta-Carotene + Reduced acceptor + Oxygen <=> all-trans-Neurosporene + 2 H2O + Acceptor (R04798, EC 1.3.99.26, 1.3.99.28, 1.3.99.31). Catalysed by phytoene desaturase: Y013_05850, Y013_17050.
12. all-trans-Neurosporene <=> Lycopene. all-trans-Neurosporene + Reduced acceptor + Oxygen <=> Lycopene + Acceptor + 2 H2O (R04800, EC 1.3.99.26, 1.3.99.31). Catalysed by phytoene desaturase: Y013_05850, Y013_17050.

## Purine degradation, xanthine => urea (module M00546, complete in this genome)
1. Xanthine <=> Urate. Xanthine + NAD+ + H2O <=> Urate + NADH + H+ (R02103, EC 1.17.1.4). Catalysed by xanthine dehydrogenase YagR molybdenum-binding subunit: Y013_07025; xanthine dehydrogenase YagS FAD-binding subunit: Y013_07030; xanthine dehydrogenase YagT iron-sulfur-binding subunit: Y013_07035.
2. Urate <=> 5-Hydroxyisourate. Urate + Oxygen + H2O <=> 5-Hydroxyisourate + Hydrogen peroxide (R02106, EC 1.7.3.3). Catalysed by urate oxidase: Y013_22670.
3. 5-Hydroxyisourate <=> 5-Hydroxy-2-oxo-4-ureido-2,5-dihydro-1H-imidazole-5-carboxylate. 5-Hydroxyisourate + H2O <=> 5-Hydroxy-2-oxo-4-ureido-2,5-dihydro-1H-imidazole-5-carboxylate (R06601, EC 3.5.2.17). Catalysed by 5-hydroxyisourate hydrolase: Y013_22675.
4. 5-Hydroxy-2-oxo-4-ureido-2,5-dihydro-1H-imidazole-5-carboxylate <=> (S)-Allantoin. 5-Hydroxy-2-oxo-4-ureido-2,5-dihydro-1H-imidazole-5-carboxylate <=> (S)-Allantoin + CO2 (R06604, EC 4.1.1.97). Catalysed by 2-oxo-4-hydroxy-4-carboxy-5-ureidoimidazoline decarboxylase: Y013_22680.
5. (S)-Allantoin <=> Allantoate. (S)-Allantoin + H2O <=> Allantoate (R02425, EC 3.5.2.5). Catalysed by allantoinase: Y013_22555.
6. Allantoate <=> Urea. Allantoate + H2O <=> (S)-Ureidoglycolate + Urea (R02422, EC 3.5.3.4). Catalysed by allantoicase: Y013_22560.

## Adenine ribonucleotide degradation, AMP => Urate (module M00958, complete in this genome)
1. AMP <=> IMP. Reaction R00181. No gene is listed for this step.
2. IMP <=> Inosine. IMP + H2O <=> Inosine + Orthophosphate (R01126, EC 3.1.3.5). Catalysed by 5'-nucleotidase: Y013_03635, Y013_17750; 5'-nucleotidase: Y013_03740; 5'/3'-nucleotidase: Y013_09680.
3. From the substrate of step 1: AMP <=> Adenosine. AMP + H2O <=> Adenosine + Orthophosphate (R00183, EC 3.1.3.5). Catalysed by 5'-nucleotidase: Y013_03635, Y013_17750; 5'-nucleotidase: Y013_03740; 5'/3'-nucleotidase: Y013_09680.
4. Adenosine <=> Inosine. Adenosine + H2O <=> Inosine + Ammonia (R01560, EC 3.5.4.4). Catalysed by adenosine deaminase: Y013_07995; purine-nucleoside/S-methyl-5'-thioadenosine phosphorylase / adenosine deaminase: Y013_05735.
5. Inosine <=> Hypoxanthine. Inosine + Orthophosphate <=> Hypoxanthine + alpha-D-Ribose 1-phosphate (R01863, EC 2.4.2.1). Catalysed by purine-nucleoside phosphorylase: Y013_07950; purine-nucleoside/S-methyl-5'-thioadenosine phosphorylase / adenosine deaminase: Y013_05735; purine/pyrimidine-nucleoside phosphorylase: Y013_03515.
6. Hypoxanthine <=> Xanthine. Hypoxanthine + NAD+ + H2O <=> Xanthine + NADH + H+ (R01768, EC 1.17.1.4). Catalysed by xanthine dehydrogenase YagR molybdenum-binding subunit: Y013_07025; xanthine dehydrogenase YagS FAD-binding subunit: Y013_07030; xanthine dehydrogenase YagT iron-sulfur-binding subunit: Y013_07035.
7. Xanthine <=> Urate. Reaction R02103 (Y013_07025, Y013_07030, Y013_07035), as in step 1 of module M00546.

## Mycolic acid biosynthesis, meromycolic acid + alpha-carboxyacyl-CoA + trehalose => TMM => TDM/mAGP/GMM (module M00887, complete in this genome)
1. Very-long-chain acyl-CoA <=> Very-long-chain alpha-carboxyacyl-CoA. ATP + Very-long-chain acyl-CoA + HCO3- <=> ADP + Orthophosphate + Very-long-chain alpha-carboxyacyl-CoA (R13256, EC 6.4.1.-). Catalysed by acetyl-CoA/propionyl-CoA/long-chain acyl-CoA carboxylase, biotin carboxylase, biotin carboxyl carrier protein: Y013_07795; long-chain acyl-CoA carboxylase carboxyl transferase subunit: Y013_17465; propionyl-CoA/long-chain acyl-CoA carboxylase carboxyl transferase subunit: Y013_07760; acyl-CoA carboxylase epsilon subunit: Y013_07765.
2. New starting compound: Meromycolic acid <=> Meromycoloyl-[acp Pks13]. ATP + Meromycolic acid + Acyl-carrier protein <=> AMP + Diphosphate + Meromycoloyl-[acp Pks13] (R13274, EC 6.2.1.-). Catalysed by fatty acyl-AMP ligase FadD32: Y013_17455.
3. Meromycoloyl-[acp Pks13] + Very-long-chain alpha-carboxyacyl-CoA + alpha,alpha-Trehalose <=> Trehalose mycolic-beta-ketoester. Meromycoloyl-[acp] + Very-long-chain alpha-carboxyacyl-CoA + alpha,alpha-Trehalose <=> Trehalose mycolic-beta-ketoester + CoA + CO2 + Acyl-carrier protein (R13275). Catalysed by polyketide synthase 13: Y013_17460.
4. Trehalose mycolic-beta-ketoester <=> Trehalose monomycolate. Trehalose monomycolate + NADP+ <=> Trehalose mycolic-beta-ketoester + NADPH + H+ (R13276). Catalysed by mycolic acid reductase: Y013_00310.
5. Trehalose monomycolate <=> Trehalose dimycolate. 2 Trehalose monomycolate <=> alpha,alpha-Trehalose + Trehalose dimycolate (R13277, EC 2.3.1.122). Catalysed by diacylglycerol O-acyltransferase / trehalose O-mycolyltransferase / mycolyltransferase Ag85: Y013_17435, Y013_20230.
6. From the product of step 4: Trehalose monomycolate <=> mAGP. Trehalose monomycolate + AGP <=> alpha,alpha-Trehalose + mAGP (R13278, EC 2.3.1.-). Catalysed by diacylglycerol O-acyltransferase / trehalose O-mycolyltransferase / mycolyltransferase Ag85: Y013_17435, Y013_20230.
7. From the product of step 4: Trehalose monomycolate + D-Glucose <=> Glucose monomycolate. Trehalose monomycolate + D-Glucose <=> alpha,alpha-Trehalose + Glucose monomycolate (R13280, EC 2.3.1.-). Catalysed by diacylglycerol O-acyltransferase / trehalose O-mycolyltransferase / mycolyltransferase Ag85: Y013_17435, Y013_20230.

## Ornithine biosynthesis, glutamate => ornithine (module M00028, complete in this genome)
1. L-Glutamate <=> N-Acetyl-L-glutamate. Acetyl-CoA + L-Glutamate <=> CoA + N-Acetyl-L-glutamate (R00259, EC 2.3.1.1). Catalysed by amino-acid N-acetyltransferase: Y013_01455; glutamate N-acetyltransferase / amino-acid N-acetyltransferase: Y013_04740; N-acetylglutamate synthase: Y013_10080, Y013_14200.
2. N-Acetyl-L-glutamate <=> N-Acetyl-L-glutamate 5-phosphate. ATP + N-Acetyl-L-glutamate <=> ADP + N-Acetyl-L-glutamate 5-phosphate (R02649, EC 2.7.2.8). Catalysed by acetylglutamate kinase: Y013_04735.
3. N-Acetyl-L-glutamate 5-phosphate <=> N-Acetyl-L-glutamate 5-semialdehyde. N-Acetyl-L-glutamate 5-semialdehyde + Orthophosphate + NADP+ <=> N-Acetyl-L-glutamate 5-phosphate + NADPH + H+ (R03443, EC 1.2.1.38). Catalysed by N-acetyl-gamma-glutamyl-phosphate reductase: Y013_04745.
4. N-Acetyl-L-glutamate 5-semialdehyde <=> N-Acetylornithine. N-Acetylornithine + 2-Oxoglutarate <=> N-Acetyl-L-glutamate 5-semialdehyde + L-Glutamate (R02283, EC 2.6.1.11). Catalysed by acetylornithine/N-succinyldiaminopimelate aminotransferase: Y013_04730.
5. N-Acetylornithine <=> L-Ornithine. N-Acetylornithine + L-Glutamate <=> L-Ornithine + N-Acetyl-L-glutamate (R02282, EC 2.3.1.35). Catalysed by glutamate N-acetyltransferase / amino-acid N-acetyltransferase: Y013_04740.

## Guanine ribonucleotide biosynthesis, IMP => GDP,GTP (module M00050, complete in this genome)
1. IMP <=> Xanthosine 5'-phosphate. IMP + NAD+ + H2O <=> Xanthosine 5'-phosphate + NADH + H+ (R01130, EC 1.1.1.205). Catalysed by IMP dehydrogenase: Y013_08240, Y013_08245.
2. Xanthosine 5'-phosphate <=> GMP. ATP + Xanthosine 5'-phosphate + Ammonia <=> AMP + Diphosphate + GMP (R01230, EC 6.3.5.2). Catalysed by GMP synthase (glutamine-hydrolysing): guaA (Y013_08230). Alternatively: ATP + Xanthosine 5'-phosphate + L-Glutamine + H2O <=> AMP + Diphosphate + GMP + L-Glutamate (R01231, EC 6.3.5.2). Catalysed by GMP synthase (glutamine-hydrolysing): guaA.
3. GMP <=> GDP. ATP + GMP <=> ADP + GDP (R00332, EC 2.7.4.8). Catalysed by guanylate kinase: Y013_02410.
4. GDP <=> GTP. ATP + GDP <=> ADP + GTP (R00330, EC 2.7.4.6). Catalysed by nucleoside-diphosphate kinase: Y013_00785.

## Pyrimidine ribonucleotide biosynthesis, UMP => UDP/UTP,CDP/CTP (module M00052, complete in this genome)
1. UMP <=> UDP. ATP + UMP <=> ADP + UDP (R00158, EC 2.7.4.22). Catalysed by uridylate kinase: Y013_01125.
2. UDP <=> UTP. ATP + UDP <=> ADP + UTP (R00156, EC 2.7.4.6). Catalysed by nucleoside-diphosphate kinase: Y013_00785.
3. UTP <=> CTP. ATP + UTP + Ammonia <=> ADP + Orthophosphate + CTP (R00571, EC 6.3.4.2). Catalysed by CTP synthase: Y013_04625. Alternatively: ATP + UTP + L-Glutamine + H2O <=> ADP + Orthophosphate + CTP + L-Glutamate (R00573, EC 6.3.4.2). Catalysed by CTP synthase: Y013_04625.
4. CTP <=> CDP. ATP + CDP <=> ADP + CTP (R00570, EC 2.7.4.6). Catalysed by nucleoside-diphosphate kinase: Y013_00785.

## Ectoine biosynthesis, aspartate => ectoine (module M00033, complete in this genome)
1. L-Aspartate <=> 4-Phospho-L-aspartate. Reaction R00480 (Y013_18340), as in step 1 of module M00016.
2. 4-Phospho-L-aspartate <=> L-Aspartate 4-semialdehyde. Reaction R02291 (Y013_18345), as in step 2 of module M00016.
3. L-Aspartate 4-semialdehyde <=> L-2,4-Diaminobutanoate. L-Glutamate + L-Aspartate 4-semialdehyde <=> 2-Oxoglutarate + L-2,4-Diaminobutanoate (R06977, EC 2.6.1.76). Catalysed by diaminobutyrate-2-oxoglutarate transaminase: Y013_00840.
4. L-2,4-Diaminobutanoate <=> N(gamma)-Acetyldiaminobutyrate. L-2,4-Diaminobutanoate + Acetyl-CoA <=> N(gamma)-Acetyldiaminobutyrate + CoA (R06978, EC 2.3.1.178). Catalysed by L-2,4-diaminobutyric acid acetyltransferase: Y013_00845.
5. N(gamma)-Acetyldiaminobutyrate <=> Ectoine. N(gamma)-Acetyldiaminobutyrate <=> H2O + Ectoine (R06979, EC 4.2.1.108). Catalysed by L-ectoine synthase: ectC (Y013_00835).

## Coenzyme A biosynthesis, pantothenate => CoA (module M00120, complete in this genome)
1. Pantothenate <=> D-4'-Phosphopantothenate. ATP + Pantothenate <=> ADP + D-4'-Phosphopantothenate (R03018, EC 2.7.1.33). Catalysed by type I pantothenate kinase: Y013_21860; type III pantothenate kinase: Y013_18735.
2. D-4'-Phosphopantothenate <=> (R)-4'-Phosphopantothenoyl-L-cysteine. CTP + D-4'-Phosphopantothenate + L-Cysteine <=> CMP + Diphosphate + (R)-4'-Phosphopantothenoyl-L-cysteine (R04231, EC 6.3.2.5). Catalysed by phosphopantothenoylcysteine decarboxylase / phosphopantothenate---cysteine ligase: Y013_02420.
3. (R)-4'-Phosphopantothenoyl-L-cysteine <=> Pantetheine 4'-phosphate. (R)-4'-Phosphopantothenoyl-L-cysteine <=> Pantetheine 4'-phosphate + CO2 (R03269, EC 4.1.1.36). Catalysed by phosphopantothenoylcysteine decarboxylase / phosphopantothenate---cysteine ligase: Y013_02420.
4. Pantetheine 4'-phosphate <=> Dephospho-CoA. ATP + Pantetheine 4'-phosphate <=> Diphosphate + Dephospho-CoA (R03035, EC 2.7.7.3). Catalysed by pantetheine-phosphate adenylyltransferase: coaD (Y013_00915).
5. Dephospho-CoA <=> CoA. ATP + Dephospho-CoA <=> ADP + CoA (R00130, EC 2.7.1.24). Catalysed by dephospho-CoA kinase: coaE (Y013_05005).

## Biotin biosynthesis, pimeloyl-ACP/CoA => biotin (module M00123, complete in this genome)
1. Pimeloyl-[acyl-carrier protein] <=> 8-Amino-7-oxononanoate. Pimeloyl-[acyl-carrier protein] + L-Alanine <=> 8-Amino-7-oxononanoate + Acyl-carrier protein + CO2 (R10124, EC 2.3.1.47). Catalysed by 8-amino-7-oxononanoate synthase: Y013_05580.
2. New starting compound: Pimeloyl-CoA <=> 8-Amino-7-oxononanoate. Pimeloyl-CoA + L-Alanine <=> 8-Amino-7-oxononanoate + CoA + CO2 (R03210, EC 2.3.1.47). Catalysed by 8-amino-7-oxononanoate synthase: Y013_05580.
3. 8-Amino-7-oxononanoate <=> 7,8-Diaminononanoate. S-Adenosyl-L-methionine + 8-Amino-7-oxononanoate <=> S-Adenosyl-4-methylthio-2-oxobutanoate + 7,8-Diaminononanoate (R03231, EC 2.6.1.62). Catalysed by adenosylmethionine---8-amino-7-oxononanoate aminotransferase: Y013_05590.
4. 7,8-Diaminononanoate <=> Dethiobiotin. ATP + 7,8-Diaminononanoate + CO2 <=> ADP + Orthophosphate + Dethiobiotin (R03182, EC 6.3.3.3). Catalysed by dethiobiotin synthetase: Y013_05575.
5. Dethiobiotin <=> Biotin. Dethiobiotin + Sulfur donor + 2 S-Adenosyl-L-methionine + 2 e- + 2 H+ <=> Biotin + 2 L-Methionine + 2 5'-Deoxyadenosine (R01078, EC 2.8.1.6). Catalysed by biotin synthase: Y013_05510.

## Assimilatory sulfate reduction, sulfate => H2S (module M00176, complete in this genome)
1. Sulfate <=> Adenylyl sulfate. ATP + Sulfate <=> Diphosphate + Adenylyl sulfate (R00529, EC 2.7.7.4). Catalysed by bifunctional enzyme CysN/CysC: Y013_24490; sulfate adenylyltransferase subunit 1: Y013_06495; sulfate adenylyltransferase subunit 2: Y013_06490.
2. Adenylyl sulfate <=> 3'-Phosphoadenylyl sulfate. ATP + Adenylyl sulfate <=> ADP + 3'-Phosphoadenylyl sulfate (R00509, EC 2.7.1.25). Catalysed by bifunctional enzyme CysN/CysC: Y013_24490.
3. 3'-Phosphoadenylyl sulfate <=> Sulfite. Thioredoxin + 3'-Phosphoadenylyl sulfate <=> Thioredoxin disulfide + Sulfite + Adenosine 3',5'-bisphosphate (R02021, EC 1.8.4.8). Catalysed by phosphoadenosine phosphosulfate reductase: Y013_06485.
4. Sulfite <=> Hydrogen sulfide. Hydrogen sulfide + 3 NADP+ + 3 H2O <=> Sulfite + 3 NADPH + 3 H+ (R00858, EC 1.8.1.2). Catalysed by sulfite reductase (NADPH) flavoprotein alpha-component: Y013_16395, Y013_24200. Alternatively: Hydrogen sulfide + 6 Oxidized ferredoxin + 3 H2O <=> Sulfite + 6 Reduced ferredoxin + 6 H+ (R00859, EC 1.8.7.1). Catalysed by sulfite reductase (ferredoxin): Y013_06480.

## Fatty acid biosynthesis, initiation (module M00082, complete in this genome)
1. Acetyl-CoA <=> Malonyl-CoA. Reaction R00742 (Y013_07495, Y013_07795, Y013_06235), as in step 1 of module M00885.
2. Malonyl-CoA <=> Malonyl-[acyl-carrier protein]. Reaction R01626 (Y013_06220, Y013_00225), as in step 2 of module M00885.
3. From the substrate of step 1: Acetyl-CoA <=> Acetyl-[acyl-carrier protein]. Acetyl-CoA + Acyl-carrier protein <=> CoA + Acetyl-[acyl-carrier protein] (R01624, EC 2.3.1.-). Catalysed by fatty acid synthase, bacteria type: Y013_00225.
4. Acetyl-[acyl-carrier protein] + Malonyl-[acyl-carrier protein] <=> Acetoacetyl-[acp]. Reaction R04355 (Y013_00225), as in step 1 of module M00083.
* Alternative to steps 3-4: Acetyl-CoA + Malonyl-[acyl-carrier protein] <=> Acetoacetyl-[acp]. Acetyl-CoA + Malonyl-[acyl-carrier protein] <=> Acetoacetyl-[acp] + CoA + CO2 (R10707, EC 2.3.1.180). Catalysed by 3-oxoacyl-[acyl-carrier-protein] synthase III: Y013_23360.

## Galactofuranan biosynthesis, decaprenyl phosphate + UDP-GlcNAc (+ dTDP-Rha/UDP-Galf) => GL-5 (module M00888, complete in this genome)
1. Decaprenol phosphate + UDP-N-acetyl-D-glucosamine <=> GlcNAc-pyrophosphoryldecaprenol. UDP-N-acetyl-D-glucosamine + Decaprenol phosphate <=> UMP + GlcNAc-pyrophosphoryldecaprenol (R12075, EC 2.7.8.35). Catalysed by UDP-GlcNAc:undecaprenyl-phosphate/decaprenyl-phosphate GlcNAc-1-phosphate transferase: Y013_24580.
2. GlcNAc-pyrophosphoryldecaprenol + dTDP-L-rhamnose <=> Rhamnosyl-N-acetyl-glucosaminyl-decaprenyl diphosphate. dTDP-L-rhamnose + GlcNAc-pyrophosphoryldecaprenol <=> dTDP + Rhamnosyl-N-acetyl-glucosaminyl-decaprenyl diphosphate (R12077, EC 2.4.1.289). Catalysed by N-acetylglucosaminyl-diphospho-decaprenol L-rhamnosyltransferase: Y013_07680.
3. Rhamnosyl-N-acetyl-glucosaminyl-decaprenyl diphosphate + UDP-alpha-D-galactofuranose <=> Glycolipid 3. UDP-alpha-D-galactofuranose + Rhamnosyl-N-acetyl-glucosaminyl-decaprenyl diphosphate <=> UDP + Glycolipid 3 (R12078, EC 2.4.1.287). Catalysed by rhamnopyranosyl-N-acetylglucosaminyl-diphospho-decaprenol beta-1,3/1,4-galactofuranosyltransferase: Y013_17690.
4. Glycolipid 3 <=> Glycolipid 4. UDP-alpha-D-galactofuranose + Glycolipid 3 <=> UDP + Glycolipid 4 (R12079, EC 2.4.1.287). Catalysed by rhamnopyranosyl-N-acetylglucosaminyl-diphospho-decaprenol beta-1,3/1,4-galactofuranosyltransferase: Y013_17690.
5. Glycolipid 4 <=> Glycolipid 5. UDP-alpha-D-galactofuranose + Glycolipid 4 <=> UDP + Glycolipid 5 (R12080, EC 2.4.1.288). Catalysed by galactofuranosylgalactofuranosylrhamnosyl-N-acetylglucosaminyl-diphospho-decaprenol beta-1,5/1,6-galactofuranosyltransferase: Y013_17415, Y013_17585.

## GABA (gamma-Aminobutyrate) shunt (module M00027, complete in this genome)
1. L-Glutamate <=> 4-Aminobutanoate. L-Glutamate <=> 4-Aminobutanoate + CO2 (R00261, EC 4.1.1.15). Catalysed by glutamate decarboxylase: Y013_06815.
2. 4-Aminobutanoate <=> Succinate semialdehyde. 4-Aminobutanoate + 2-Oxoglutarate <=> Succinate semialdehyde + L-Glutamate (R01648, EC 2.6.1.19). Catalysed by 4-aminobutyrate aminotransferase: Y013_19050.
3. Succinate semialdehyde <=> Succinate. Succinate semialdehyde + NAD+ + H2O <=> Succinate + NADH + H+ (R00713, EC 1.2.1.16). Catalysed by succinate-semialdehyde dehydrogenase / glutarate-semialdehyde dehydrogenase: Y013_03120, Y013_12775, gabD2 (Y013_17010), Y013_21120. Alternatively: Succinate semialdehyde + NADP+ + H2O <=> Succinate + NADPH + H+ (R00714, EC 1.2.1.16, 1.2.1.79). Catalysed by succinate-semialdehyde dehydrogenase / glutarate-semialdehyde dehydrogenase: Y013_03120, Y013_12775, gabD2, Y013_21120.

## Methionine degradation (module M00035, complete in this genome)
1. L-Methionine <=> S-Adenosyl-L-methionine. Orthophosphate + Diphosphate + S-Adenosyl-L-methionine <=> ATP + L-Methionine + H2O (R00177, EC 2.5.1.6). Catalysed by S-adenosylmethionine synthetase: Y013_02425.
2. S-Adenosyl-L-methionine <=> S-Adenosyl-L-homocysteine. S-Adenosyl-L-methionine + DNA cytosine <=> S-Adenosyl-L-homocysteine + 5-Methylcytosine in DNA (R04858, EC 2.1.1.37). Catalysed by DNA (cytosine-5)-methyltransferase 1: Y013_17805.
3. S-Adenosyl-L-homocysteine <=> L-Homocysteine. S-Adenosyl-L-homocysteine + H2O <=> Adenosine + L-Homocysteine (R00192, EC 3.13.2.1). Catalysed by adenosylhomocysteinase: Y013_07600.
4. L-Serine + L-Homocysteine <=> L-Cystathionine. L-Serine + L-Homocysteine <=> L-Cystathionine + H2O (R01290, EC 4.2.1.22). Catalysed by cystathionine beta-synthase: Y013_21800.

## Adenine ribonucleotide biosynthesis, IMP => ADP,ATP (module M00049, complete in this genome)
1. IMP <=> N6-(1,2-Dicarboxyethyl)-AMP. GTP + IMP + L-Aspartate <=> GDP + Orthophosphate + N6-(1,2-Dicarboxyethyl)-AMP (R01135, EC 6.3.4.4). Catalysed by adenylosuccinate synthase: Y013_10335, Y013_14455.
2. N6-(1,2-Dicarboxyethyl)-AMP <=> AMP. N6-(1,2-Dicarboxyethyl)-AMP <=> Fumarate + AMP (R01083, EC 4.3.2.2). Catalysed by adenylosuccinate lyase: Y013_19670.
3. AMP <=> ADP. ATP + AMP <=> 2 ADP (R00127, EC 2.7.4.3). Catalysed by adenylate kinase: Y013_08485.
4. ADP <=> ATP. ATP + NDP <=> ADP + Nucleoside triphosphate (R00331, EC 2.7.4.6). Catalysed by nucleoside-diphosphate kinase: Y013_00785.

## UDP-Glc biosynthesis, Glc => UDP-Glc (module M00549, complete in this genome)
1. alpha-D-Glucose <=> alpha-D-Glucose 6-phosphate. Reaction R01786 (Y013_05890, Y013_11560), as in step 1 of module M00001. Alternatively: Reaction R02189 (Y013_01840), as in step 1 of module M00001.
2. alpha-D-Glucose 6-phosphate <=> D-Glucose 1-phosphate. D-Glucose 1-phosphate <=> alpha-D-Glucose 6-phosphate (R00959, EC 5.4.2.2). Catalysed by phosphoglucomutase: Y013_07220.
3. D-Glucose 1-phosphate <=> UDP-glucose. UTP + D-Glucose 1-phosphate <=> Diphosphate + UDP-glucose (R00289, EC 2.7.7.9). Catalysed by UTP--glucose-1-phosphate uridylyltransferase: Y013_21305.

## Glycine cleavage system (module M00621, complete in this genome)
1. Glycine + Lipoylprotein <=> [Protein]-S8-aminomethyldihydrolipoyllysine + CO2 (R03425, EC 1.4.4.2). Catalysed by glycine cleavage system P protein (glycine dehydrogenase): Y013_04495.
2. [Protein]-S8-aminomethyldihydrolipoyllysine + Tetrahydrofolate <=> Dihydrolipoylprotein + 5,10-Methylenetetrahydrofolate + Ammonia (R04125, EC 2.1.2.10). Catalysed by glycine cleavage system T protein (aminomethyltransferase): Y013_06035.
3. Dihydrolipoylprotein <=> Lipoylprotein. Dihydrolipoylprotein + NAD+ <=> Lipoylprotein + NADH + H+ (R03815, EC 1.8.1.4). Catalysed by dihydrolipoyl dehydrogenase: Y013_09850, Y013_12640, Y013_13970.
4. From the substrate of step 2: Glycine + Tetrahydrofolate <=> Ammonia + 5,10-Methylenetetrahydrofolate. Glycine + Tetrahydrofolate + NAD+ <=> 5,10-Methylenetetrahydrofolate + Ammonia + CO2 + NADH + H+ (R01221, EC 1.4.1.27). Catalysed by glycine cleavage system P protein (glycine dehydrogenase): Y013_04495; dihydrolipoyl dehydrogenase: Y013_09850, Y013_12640, Y013_13970; glycine cleavage system T protein (aminomethyltransferase): Y013_06035; glycine cleavage system H protein: Y013_04520.

## Catechol ortho-cleavage, catechol => 3-oxoadipate (module M00568, complete in this genome)
1. Catechol <=> cis,cis-Muconate. Catechol + Oxygen <=> cis,cis-Muconate (R00817, EC 1.13.11.1). Catalysed by catechol 1,2-dioxygenase: Y013_13540.
2. cis,cis-Muconate <=> (S)-5-Oxo-2,5-dihydrofuran-2-acetate (R06989, EC 5.5.1.1). Catalysed by muconate cycloisomerase: Y013_13535.
3. (S)-5-Oxo-2,5-dihydrofuran-2-acetate <=> 2-Oxo-2,3-dihydrofuran-5-acetate (R06990, EC 5.3.3.4). Catalysed by muconolactone D-isomerase: Y013_13530.
4. 2-Oxo-2,3-dihydrofuran-5-acetate <=> 3-Oxoadipate. 2-Oxo-2,3-dihydrofuran-5-acetate + H2O <=> 3-Oxoadipate (R02991, EC 3.1.1.24). Catalysed by 3-oxoadipate enol-lactonase: Y013_21970; 3-oxoadipate enol-lactonase / 4-carboxymuconolactone decarboxylase: Y013_13395.

## Leucine biosynthesis, 2-oxoisovalerate => 2-oxoisocaproate (module M00432, complete in this genome)
1. 3-Methyl-2-oxobutanoic acid + Acetyl-CoA <=> alpha-Isopropylmalate. alpha-Isopropylmalate + CoA <=> Acetyl-CoA + 3-Methyl-2-oxobutanoic acid + H2O (R01213, EC 2.3.3.13). Catalysed by 2-isopropylmalate synthase: Y013_13675, Y013_18330.
2. alpha-Isopropylmalate => (2R,3S)-3-Isopropylmalate. alpha-Isopropylmalate <=> 2-Isopropylmaleate + H2O (R03968, EC 4.2.1.33). Catalysed by 3-isopropylmalate/(R)-2-methylmalate dehydratase large subunit: Y013_06665; 3-isopropylmalate/(R)-2-methylmalate dehydratase small subunit: Y013_06660. Then: (2R,3S)-3-Isopropylmalate <=> 2-Isopropylmaleate + H2O (R04001, EC 4.2.1.33). Catalysed by 3-isopropylmalate/(R)-2-methylmalate dehydratase large subunit: Y013_06665; 3-isopropylmalate/(R)-2-methylmalate dehydratase small subunit: Y013_06660.
3. (2R,3S)-3-Isopropylmalate <=> 4-Methyl-2-oxopentanoate. (2R,3S)-3-Isopropylmalate + NAD+ <=> (2S)-2-Isopropyl-3-oxosuccinate + NADH + H+ (R04426, EC 1.1.1.85). Catalysed by 3-isopropylmalate dehydrogenase: Y013_05060, Y013_06710. Then: 4-Methyl-2-oxopentanoate + CO2 <=> (2S)-2-Isopropyl-3-oxosuccinate (R01652). Non-enzymatic.

## dTDP-L-Rha biosynthesis, Glc-1P => dTDP-L-Rha (module M00793, complete in this genome)
1. D-Glucose 1-phosphate <=> dTDP-glucose. dTTP + D-Glucose 1-phosphate <=> Diphosphate + dTDP-glucose (R02328, EC 2.7.7.24). Catalysed by glucose-1-phosphate thymidylyltransferase: Y013_10955, Y013_15075, Y013_17575.
2. dTDP-glucose <=> dTDP-4-oxo-6-deoxy-D-glucose. dTDP-glucose <=> dTDP-4-oxo-6-deoxy-D-glucose + H2O (R06513, EC 4.2.1.46). Catalysed by dTDP-glucose 4,6-dehydratase: Y013_10960, Y013_15080, Y013_17580.
3. dTDP-4-oxo-6-deoxy-D-glucose <=> dTDP-4-dehydro-beta-L-rhamnose (R06514, EC 5.1.3.13). Catalysed by dTDP-4-dehydrorhamnose 3,5-epimerase: Y013_10950, Y013_15070, Y013_17570.
4. dTDP-4-dehydro-beta-L-rhamnose <=> dTDP-L-rhamnose. dTDP-L-rhamnose + NADP+ <=> dTDP-4-dehydro-beta-L-rhamnose + NADPH + H+ (R02777, EC 1.1.1.133). Catalysed by dTDP-4-dehydrorhamnose reductase: Y013_07685.

## Glycogen biosynthesis, glucose-1P => glycogen/starch (module M00854, complete in this genome)
1. D-Glucose 1-phosphate <=> UDP-glucose. Reaction R00289 (Y013_21305), as in step 3 of module M00549.
2. UDP-glucose <=> Amylose. UDP-glucose + Amylose <=> UDP + Amylose (R00292, EC 2.4.1.11). Catalysed by glycogen synthase: Y013_06890.
3. From the substrate of step 1: D-Glucose 1-phosphate <=> ADP-glucose. ATP + D-Glucose 1-phosphate <=> Diphosphate + ADP-glucose (R00948, EC 2.7.7.27). Catalysed by glucose-1-phosphate adenylyltransferase: Y013_22930.
4. ADP-glucose <=> Amylose. Reaction R02421. No gene is listed for this step.
5. Amylose <=> Starch (R02110, EC 2.4.1.18). Catalysed by 1,4-alpha-glucan branching enzyme: Y013_00095; 1,4-alpha-glucan branching enzyme: Y013_06885.

## Lipoic acid biosynthesis, plants and bacteria, octanoyl-ACP => dihydrolipoyl-E2/H (module M00881, complete in this genome)
1. Octanoyl-[acp] <=> [Lipoyl-carrier protein E2]-N6-octanoyl-L-lysine. Octanoyl-[acp] + Lipoyl-carrier protein E2 <=> [Lipoyl-carrier protein E2]-N6-octanoyl-L-lysine + Acyl-carrier protein (R12427, EC 2.3.1.181). Catalysed by lipoyl(octanoyl) transferase: Y013_06050.
2. [Lipoyl-carrier protein E2]-N6-octanoyl-L-lysine <=> Enzyme N6-(dihydrolipoyl)lysine. [Lipoyl-carrier protein E2]-N6-octanoyl-L-lysine + [Fe-S] cluster scaffold protein carrying a [4Fe-4S]2+ cluster + 2 S-Adenosyl-L-methionine + 2 Reduced [2Fe-2S] ferredoxin + 8 H+ <=> Enzyme N6-(dihydrolipoyl)lysine + [Fe-S] cluster scaffold protein + 2 Hydrogen sulfide + 4 Fe2+ + 2 L-Methionine + 2 5'-Deoxyadenosine + 2 Oxidized [2Fe-2S] ferredoxin (R12423, EC 2.8.1.8). Catalysed by lipoyl synthase: Y013_06055, Y013_12645.
3. From the substrate of step 1: Octanoyl-[acp] <=> [Glycine cleavage system H]-N6-octanoyl-L-lysine. Octanoyl-[acp] + Glycine cleavage system H <=> [Glycine cleavage system H]-N6-octanoyl-L-lysine + Acyl-carrier protein (R12428, EC 2.3.1.181). Catalysed by lipoyl(octanoyl) transferase: Y013_06050.
4. [Glycine cleavage system H]-N6-octanoyl-L-lysine <=> Dihydrolipoylprotein. [Glycine cleavage system H]-N6-octanoyl-L-lysine + [Fe-S] cluster scaffold protein carrying a [4Fe-4S]2+ cluster + 2 S-Adenosyl-L-methionine + 2 Reduced [2Fe-2S] ferredoxin + 8 H+ <=> Dihydrolipoylprotein + [Fe-S] cluster scaffold protein + 2 Hydrogen sulfide + 4 Fe2+ + 2 L-Methionine + 2 5'-Deoxyadenosine + 2 Oxidized [2Fe-2S] ferredoxin (R12424, EC 2.8.1.8). Catalysed by lipoyl synthase: Y013_06055, Y013_12645.

## Thiamine salvage pathway, HMP/HET => TMP (module M00899, complete in this genome)
1. 5-(2-Hydroxyethyl)-4-methylthiazole <=> 4-Methyl-5-(2-phosphooxyethyl)thiazole. ATP + 5-(2-Hydroxyethyl)-4-methylthiazole <=> ADP + 4-Methyl-5-(2-phosphooxyethyl)thiazole (R04448, EC 2.7.1.50). Catalysed by hydroxyethylthiazole kinase: Y013_18055.
2. New starting compound: 4-Amino-5-hydroxymethyl-2-methylpyrimidine <=> 4-Amino-2-methyl-5-(phosphooxymethyl)pyrimidine. ATP + 4-Amino-5-hydroxymethyl-2-methylpyrimidine <=> ADP + 4-Amino-2-methyl-5-(phosphooxymethyl)pyrimidine (R03471, EC 2.7.1.49). Catalysed by hydroxymethylpyrimidine/phosphomethylpyrimidine kinase: Y013_10095, Y013_14215.
3. 4-Amino-2-methyl-5-(phosphooxymethyl)pyrimidine <=> 4-Amino-5-hydroxymethyl-2-methylpyrimidine diphosphate. ATP + 4-Amino-2-methyl-5-(phosphooxymethyl)pyrimidine <=> ADP + 4-Amino-5-hydroxymethyl-2-methylpyrimidine diphosphate (R04509, EC 2.7.4.7). Catalysed by hydroxymethylpyrimidine/phosphomethylpyrimidine kinase: Y013_10095, Y013_14215.
4. 4-Amino-5-hydroxymethyl-2-methylpyrimidine diphosphate + 4-Methyl-5-(2-phosphooxyethyl)thiazole <=> Thiamin monophosphate. 4-Amino-5-hydroxymethyl-2-methylpyrimidine diphosphate + 4-Methyl-5-(2-phosphooxyethyl)thiazole <=> Diphosphate + Thiamin monophosphate (R03223, EC 2.5.1.3). Catalysed by thiamine-phosphate pyrophosphorylase: Y013_10135, Y013_14255.

## Serine biosynthesis, glycerate-3P => serine (module M00020, complete in this genome)
1. 3-Phospho-D-glycerate <=> 3-Phosphonooxypyruvate. 3-Phospho-D-glycerate + NAD+ <=> 3-Phosphonooxypyruvate + NADH + H+ (R01513, EC 1.1.1.95). Catalysed by D-3-phosphoglycerate dehydrogenase / 2-oxoglutarate reductase: Y013_06715.
2. 3-Phosphonooxypyruvate <=> O-Phospho-L-serine. O-Phospho-L-serine + 2-Oxoglutarate <=> 3-Phosphonooxypyruvate + L-Glutamate (R04173, EC 2.6.1.52). Catalysed by phosphoserine aminotransferase: Y013_20595.
3. O-Phospho-L-serine <=> L-Serine. O-Phospho-L-serine + H2O <=> L-Serine + Orthophosphate (R00582, EC 3.1.3.3). Catalysed by phosphoserine phosphatase: Y013_06950.

## C10-C20 isoprenoid biosynthesis, bacteria (module M00364, complete in this genome)
1. Dimethylallyl diphosphate + Isopentenyl diphosphate <=> Geranyl diphosphate. Dimethylallyl diphosphate + Isopentenyl diphosphate <=> Diphosphate + Geranyl diphosphate (R01658, EC 2.5.1.1). Catalysed by geranylgeranyl diphosphate synthase, type I: Y013_05845.
2. Geranyl diphosphate + Isopentenyl diphosphate <=> trans,trans-Farnesyl diphosphate. Geranyl diphosphate + Isopentenyl diphosphate <=> Diphosphate + trans,trans-Farnesyl diphosphate (R02003, EC 2.5.1.10). Catalysed by geranylgeranyl diphosphate synthase, type I: Y013_05845.
3. trans,trans-Farnesyl diphosphate + Isopentenyl diphosphate <=> Geranylgeranyl diphosphate. trans,trans-Farnesyl diphosphate + Isopentenyl diphosphate <=> Diphosphate + Geranylgeranyl diphosphate (R02061, EC 2.5.1.29). Catalysed by geranylgeranyl diphosphate synthase, type I: Y013_05845.

## Proline biosynthesis, glutamate => proline (module M00015, complete in this genome)
1. L-Glutamate <=> L-Glutamyl 5-phosphate. ATP + L-Glutamate <=> ADP + L-Glutamyl 5-phosphate (R00239, EC 2.7.2.11). Catalysed by glutamate 5-kinase: Y013_00810.
2. L-Glutamyl 5-phosphate <=> L-Glutamate 5-semialdehyde. L-Glutamate 5-semialdehyde + Orthophosphate + NADP+ <=> L-Glutamyl 5-phosphate + NADPH + H+ (R03313, EC 1.2.1.41). Catalysed by glutamate-5-semialdehyde dehydrogenase: Y013_06620.
3. L-Glutamate 5-semialdehyde <=> (S)-1-Pyrroline-5-carboxylate. L-Glutamate 5-semialdehyde <=> (S)-1-Pyrroline-5-carboxylate + H2O (R03314). Non-enzymatic.
4. (S)-1-Pyrroline-5-carboxylate <=> L-Proline. L-Proline + NADP+ <=> (S)-1-Pyrroline-5-carboxylate + NADPH + H+ (R01251, EC 1.5.1.2). Catalysed by pyrroline-5-carboxylate reductase: Y013_09400.
